Pathway: Sulfur cycle - Staphylococcus xylosus C2a
KEGG pathway sxo01320
Organism: Staphylococcus xylosus C2a (Prokaryotes > Bacteria > Bacilli > Staphylococcus)
Projected from a reference pathway through KEGG orthologs, so not all of it need apply to this organism.
Class: Pathway map

[Assimilatory sulfate reduction, sulfate => H2S (module M00176, complete in this genome)]
(1) Sulfate => Adenylyl sulfate. ATP + Sulfate <=> Diphosphate + Adenylyl sulfate (R00529, EC 2.7.7.4). Catalysed by sulfate adenylyltransferase: sat (SXYL_02631).
(2) Adenylyl sulfate => 3'-Phosphoadenylyl sulfate. ATP + Adenylyl sulfate <=> ADP + 3'-Phosphoadenylyl sulfate (R00509, EC 2.7.1.25). Catalysed by adenylylsulfate kinase: cysC (SXYL_02630).
(3) 3'-Phosphoadenylyl sulfate => Sulfite. Thioredoxin + 3'-Phosphoadenylyl sulfate <=> Thioredoxin disulfide + Sulfite + Adenosine 3',5'-bisphosphate (R02021, EC 1.8.4.8). Catalysed by phosphoadenosine phosphosulfate reductase: cysH (SXYL_02638).
(4) Sulfite => Hydrogen sulfide. Hydrogen sulfide + 3 NADP+ + 3 H2O <=> Sulfite + 3 NADPH + 3 H+ (R00858, EC 1.8.1.2). Catalysed by sulfite reductase (NADPH) flavoprotein alpha-component: cysJ (SXYL_02637), SXYL_02646; sulfite reductase (NADPH) hemoprotein beta-component: cysI (SXYL_02636).

[Further reactions]
* Hydrogen sulfide => L-Cysteine. O-Acetyl-L-serine + Hydrogen sulfide <=> L-Cysteine + Acetate (R00897, EC 2.5.1.47). Catalysed by cysteine synthase: cysK (SXYL_02417).

[Other genes on the map]
* SXYL_00113: DoxX family protein [K16937; EC 1.8.5.2]

[Modules complete in this genome]
* Cysteine biosynthesis, serine => cysteine (M00021)
* Assimilatory sulfate reduction, sulfate => H2S (M00176)
